One subsystem of AGORA2 Campylobacter jejuni subsp jejuni 1997 1, a genome-scale metabolic model of Campylobacter jejuni subsp jejuni 1997 1, version 2.01: 4 reactions and 4 genes.

1. 1-beta-Aspartyl-N-acetyl-D-glucosaminylamine L-asparaginohydrolase
   N4-(Acetyl-Beta-D-Glucosaminyl)Asparagine + H2O <-> N-acetyl-D-glucosamine + L-asparagine  (cytosol)
   Genes: WP_002859314.1

2. CMP-N-acetylneuraminate:alpha-N-acetylneuraminyl-2,3-beta-D-galactoside alpha-2,8-N-acetylneuraminyltransferase
   CMP-N-acetyl-beta-neuraminate(2-) + alpha-N-acetylneuraminosyl-(2->3)-beta-D-galactosyl-(1->4)-beta-D-glucosylceramide(1-) <-> CMP + GD3 + H+  (cytosol)
   Genes: CJE16_RS01800

3. CMP-N-acetylneuraminate:alpha-N-acetylneuraminyl-2,3-beta-D-galactoside alpha-2,8-N-acetylneuraminyltransferase
   alpha-N-Acetylneuraminyl-2,3-beta-D-galactosyl-R + CMP-N-acetyl-beta-neuraminate(2-) <-> alpha-N-Acetylneuraminyl-2,8-alpha-N-acetylneuraminyl-2,3-beta-D- galactosyl-R + CMP + H+  (cytosol)
   Genes: CJE16_RS01800

4. UDP-alpha-D-galactose:D-galactosyl-(1->4)-beta-D-glucosyl-R 3-beta-galactosyltransferase
   D-Galactosyl-1,4-beta-D-glucosyl-R + UDP-D-galactose(2-) <-> D-Galactosyl-1,3-beta-D-galactosyl-1,4-beta-D-glucosyl-R + H+ + UDP  (cytosol)
   Genes: CJE16_RS05870 or WP_002898979.1

Subsystem: N-glycan degradation